SRR22360825_bin.2 (ParkinsonLab/Chicken_microbiome): L-phenylalanine degradation VI (Stickland reaction)
Organism: an organism or community that the file does not name
10 reactions and 2 genes.

reaction | equation | compartment | EC | gene rule | PMID
L-Tryptophan:2-oxoglutarate aminotransferase | 2-Oxoglutarate + L-Tryptophan <=> L-Glutamate + Indolepyruvate | cytosol | 2.6.1.1, 2.6.1.57, 2.6.1.27 | k141_109646_2943_1786 | -
L-Phenylalanine:2-oxoglutarate aminotransferase | 2-Oxoglutarate + L-Phenylalanine <=> L-Glutamate + Phenylpyruvate | cytosol | 2.6.1.1, 2.6.1.57, 2.6.1.27 | k141_109646_2943_1786 | -
5-Hydroxy-L-tryptophan:2-oxoglutarate aminotransferase | 2-Oxoglutarate + 5-Hydroxy-L-tryptophan <=> L-Glutamate + 5-Hydroxyindolepyruvate | cytosol | 2.6.1.1, 2.6.1.57, 2.6.1.27 | k141_109646_2943_1786 | -
Phenyllactate:NAD+ oxidoreductase | NAD + PLCT <=> H+ + Phenylpyruvate + NADH | cytosol | 1.1.1.110, 1.1.1.222 | k141_19720_1999_1037 | -
Phenyllactate:NADP+ oxidoreductase | NADP + PLCT <=> H+ + NADPH + Phenylpyruvate | cytosol | 1.1.1.110, 1.1.1.222 | k141_19720_1999_1037 | -
Indolelactate:NAD+ oxidoreductase | NAD + Indolelactate <=> H+ + Indolepyruvate + NADH | cytosol | 1.1.1.110, 1.1.1.222 | k141_19720_1999_1037 | -
4-hydroxyphenyllactate:NAD+ oxidoreductase | NAD + HPL <=> H+ + NADH + p-hydroxyphenylpyruvate | cytosol | 1.1.1.110, 1.1.1.222 | k141_19720_1999_1037 | -
(R)-3-(4-hydroxyphenyl)lactate:NAD+ 2-oxidoreductase | NAD + (R)-3-(4-Hydroxyphenyl)lactate <=> H+ + NADH + p-hydroxyphenylpyruvate | cytosol | 1.1.1.110, 1.1.1.222 | k141_19720_1999_1037 | -
4-Hydroxyphenyllactate:NADP+ oxidoreductase | NADP + HPL <=> H+ + NADPH + p-hydroxyphenylpyruvate | cytosol | 1.1.1.110, 1.1.1.222 | k141_19720_1999_1037 | -
(R)-3-(4-hydroxyphenyl)lactate:NADP+ 2-oxidoreductase | NADP + (R)-3-(4-Hydroxyphenyl)lactate <=> H+ + NADPH + p-hydroxyphenylpyruvate | cytosol | 1.1.1.110, 1.1.1.222 | k141_19720_1999_1037 | -